SRR9205979.asm1 (Gibbons-Lab/2021_microbiome_course_data): Purine metabolism (De novo)
Organism: an organism or community that the file does not name
3 reactions and 4 genes.
The model file names no subsystems; reactions are grouped by the subsystem or pathway that their identifiers have in BiGG, VMH, KEGG or MetaCyc, so a group may be only a fragment of its pathway.

- ATP + Glycine + 5-Phospho-beta-D-ribosylamine <-> ADP + N1-(5-Phospho-D-ribosyl)glycinamide + H+ + Phosphate in the cytosol. Phosphoribosylamine---glycine ligase (EC 6.3.4.13), encoded by k141_14_21.
- ATP + 2-(Formamido)-N1-(5-phospho-D-ribosyl)acetamidine -> ADP + 5-amino-1-(5-phospho-D-ribosyl)imidazole + Phosphate + H+ in the cytosol. Phosphoribosylformylglycinamidine cyclo-ligase (EC 6.3.3.1), encoded by k141_14_18.
- 5-amino-1-(5-phospho-D-ribosyl)imidazole + ATP + CO2 + H2O -> 5-amino-1-(5-phospho-D-ribosyl)imidazole-4-carboxylate + ADP + 2 H+ + Phosphate in the cytosol. Phosphoribosylaminoimidazole carboxylase  ATP dependent, encoded by k141_14_13 and k141_14_14.